GCA_000024945.1 (dienerlab/2026_strain_course): PWY-8086-GS
Organism: an organism or community that the file does not name
14 reactions and 13 genes.

reaction | equation | compartment | EC | gene rule | PMID
rxn00499_c0: (S)-Lactate:NAD+ oxidoreductase | NAD + L-Lactate ⇌ H+ + Pyruvate + NADH | cytosol | 1.1.1.27 | CP001820_1_1653 or CP001820_1_1654 or CP001820_1_499 | -
rxn00250_c0: Pyruvate:carbon-dioxide ligase (ADP-forming) | Pyruvate + ATP + H2CO3 → Phosphate + H+ + ADP + Oxaloacetate | cytosol | 6.4.1.1 | CP001820_1_753 | -
rxn00602_c0: (R)-Methylmalonyl-CoA CoA-carbonylmutase | L-methylmalonyl-CoA ⇌ Succinyl-CoA | cytosol | 5.4.99.2 | CP001820_1_1764 and CP001820_1_1765 | -
rxn09174_c0: Propanoyl-CoA: succinate CoA-transferase | Succinate + Propionyl-CoA ⇌ Succinyl-CoA + Propionate | cytosol | 2.8.3.27 | CP001820_1_1250 | -
rxn00799_c0: (S)-malate hydro-lyase (fumarate-forming) | L-Malate ⇌ H2O + Fumarate | cytosol | 4.2.1.2 | CP001820_1_1506 or CP001820_1_1659 | -
rxn08527_c0: fumarate reductase | Fumarate + Menaquinol 8 → Succinate + Menaquinone 8 | cytosol | 1.3.5.1 | CP001820_1_1707 | -
rxn09272_c0: fumarate reductase complex (i.e. FRD, involved in anaerobic respiration, repressed in aerobic respiration) | Succinate + Ubiquinone-8 → Fumarate + Ubiquinol-8 | cytosol | 1.3.5.1 | CP001820_1_1707 | -
rxn08528_c0: fumarate reductase | Fumarate + 2-Demethylmenaquinol 8 → Succinate + 2-Demethylmenaquinone 8 | cytosol | 1.3.5.1 | CP001820_1_1707 | -
rxn09417_c0: Succinic dehydrogenase | Succinate + Ubiquinone-6 → Fumarate + Ubiquinol-6 | cytosol | 1.3.5.1 | CP001820_1_1707 | -
rxn10619_c0: fumarate reductase | Fumarate + Menaquinol6 → Succinate + Menaquinone6 | cytosol | 1.3.5.1 | CP001820_1_1707 | -
rxn13706_c0: succinate dehydrogenase (menaquinol 7:0 proton) | Fumarate [cytosol] + mql7 [extracellular space] ⇌ Succinate [cytosol] + Menaquinone 7 [extracellular space] | several | 1.3.5.1 | CP001820_1_1707 | -
rxn13707_c0: succinate dehydrogenase (methylmenaquinol 7: 0proton) | Fumarate [cytosol] + methymenaquinol 7 [extracellular space] → Succinate [cytosol] + methylmenaquinone 7 [extracellular space] | several | 1.3.5.1 | CP001820_1_1707 | -
rxn02228_c0: 3-Mercaptolactate:NAD+ oxidoreductase | NAD + 3-Mercaptolactate ⇌ H+ + NADH + Mercaptopyruvate | cytosol | 1.1.1.27 | CP001820_1_1653 or CP001820_1_1654 or CP001820_1_499 | -
rxn15539_c0: methylmalonyl-CoA carboxy-lyase | H+ + L-methylmalonyl-CoA → CO2 + Propionyl-CoA | cytosol | 4.1.1.9 | (CP001820_1_1241 and CP001820_1_1245) or CP001820_1_704 | -

Genes: CP001820_1_753, CP001820_1_1653, CP001820_1_1654, CP001820_1_499, CP001820_1_1764, CP001820_1_1765, CP001820_1_1506, CP001820_1_1659, CP001820_1_1707, CP001820_1_1250, CP001820_1_1241, CP001820_1_1245, CP001820_1_704